147 (SBRG/bigg_models): Inorganic Ion Transport and Metabolism
Organism: an organism or community that the file does not name
118 reactions and 78 genes.

- H+ [extracellular] + silver [cytosol] → silver [extracellular] + H+ [cytosol]. Silver transport out via proton antiport, encoded by ECSF_0502 and ECSF_0503 and ECSF_0504 and ECSF_0505.
- 2 Aerobactin + FADH2 → 2 Fe2+ + 2 aerobactin minus Fe3 + 2 H+ + FAD in the cytosol. Aerobactin reductase, no gene assigned.
- aerobactin minus Fe3 [cytosol] + H+ [periplasm] → aerobactin minus Fe3 [periplasm] + H+ [cytosol]. Aerobactin secretion (to periplasm), no gene assigned.
- Fe2+ [cytosol] + H+ [periplasm] → Fe2+ [periplasm] + H+ [cytosol]. Iron (Fe+2) transport out via proton antiport (periplasm), encoded by ECSF_3775.
- H2O [cytosol] + Fe2+ [periplasm] + ATP [cytosol] → Fe2+ [cytosol] + Phosphate [cytosol] + H+ [cytosol] + ADP [cytosol]. Iron (II) transport via ABC system (periplasm), encoded by ECSF_3231.
- Fe2+ [periplasm] + H+ [periplasm] → Fe2+ [cytosol] + H+ [cytosol]. Iron (II) transport in via proton symport (periplasm), encoded by ECSF_2261.
- Fe2+ [periplasm] → Fe2+ [cytosol]. Iron (+2) transport in via permease (no H+), encoded by ECSF_2884.
- 4 Fe2+ + O2 + 4 H+ → 4 Fe3+ + 2 H2O in the periplasm. Ferroxidase (EC 1.16.3.1), encoded by ECSF_0136.
- ATP [cytosol] + H2O [cytosol] + Fe3+ [periplasm] → Phosphate [cytosol] + H+ [cytosol] + Fe3+ [cytosol] + ADP [cytosol]. Iron (III) transport via ABC system (periplasm to cytoplasm) (EC 3.6.3.30), no gene assigned.
- 2 Aerobactin + Reduced FMN → 2 aerobactin minus Fe3 + 2 H+ + 2 Fe2+ + FMN in the cytosol. Aerobactin reductase, no gene assigned.
- 2 Aerobactin + Reduced riboflavin → Riboflavin + 2 aerobactin minus Fe3 + 2 H+ + 2 Fe2+ in the cytosol. Aerobactin reductase, no gene assigned.
- Fe3+ + aerobactin minus Fe3 → Aerobactin in the extracellular. Aerobactin Fe-loading reaction (spontaneous), spontaneous (no gene).
- H+ [periplasm] + Calcium [cytosol] → H+ [cytosol] + Calcium [periplasm]. Calcium (Ca+2) transport out via proton antiport (periplasm), encoded by ECSF_1193.
- Sodium [periplasm] + Calcium [cytosol] ⇌ Sodium [cytosol] + Calcium [periplasm]. Calcium / sodium antiporter (1:1), encoded by ECSF_3028.
- H+ [cytosol] + 2 Chloride [periplasm] → 2 Chloride [cytosol] + H+ [periplasm]. Chloride transport out via proton antiport (2:1) (periplasm), encoded by ECSF_0172 or ECSF_1452.
- 2 coprogen + FADH2 → 2 H+ + 2 Fe2+ + 2 coprogen unloaded (no Fe(III)) + FAD in the cytosol. Coprogen(Fe(III)) reductase, no gene assigned.
- coprogen unloaded (no Fe(III)) [cytosol] + H+ [periplasm] → coprogen unloaded (no Fe(III)) [periplasm] + H+ [cytosol]. Coprogen unloaded secretion, no gene assigned.
- coprogen unloaded (no Fe(III)) [periplasm] + H+ [periplasm] → coprogen unloaded (no Fe(III)) [extracellular] + H+ [cytosol]. Coprogen unloaded secretion (extracellular), no gene assigned.
- Fe3+ + coprogen unloaded (no Fe(III)) → coprogen in the extracellular. Coprogen Fe-loading reaction (spontaneaous), spontaneous (no gene).
- 2 coprogen + Reduced FMN → 2 Fe2+ + FMN + 2 coprogen unloaded (no Fe(III)) + 2 H+ in the cytosol. Coprogen(Fe(III)) reductase, no gene assigned.
- 2 coprogen + Reduced riboflavin → Riboflavin + 2 Fe2+ + 2 coprogen unloaded (no Fe(III)) + 2 H+ in the cytosol. Coprogen(Fe(III)) reductase, no gene assigned.
- H2O [cytosol] + ATP [cytosol] + Cu+ [cytosol] → Cu+ [periplasm] + Phosphate [cytosol] + ADP [cytosol] + H+ [cytosol]. Copper (Cu +1) ABC transporter (periplasm) (EC 3.6.3.54), encoded by ECSF_0447.
- 4 Cu+ + O2 + 4 H+ → 4 Cu2+ + 2 H2O in the periplasm. Cuprous Oxidase (Cu+1) (EC 1.16.3), encoded by ECSF_0136.
- Cu2+ [periplasm] → Cu2+ [cytosol]. Copper transport in via permease (no H+), encoded by ECSF_2884.
- Cu2+ [cytosol] + ATP [cytosol] + H2O [cytosol] → Phosphate [cytosol] + Cu2+ [periplasm] + ADP [cytosol] + H+ [cytosol]. Copper (Cu+2) ABC transporter (periplasm) (EC 3.6.3, 3.6.3.4), encoded by ECSF_3288.
- Thiosulfate + Hydrogen cyanide → H+ + Sulfite + Thiocyanate in the periplasm. Cyanide sulfurtransferase (periplasmic) (EC 2.8.1.1), encoded by ECSF_1289.
- O2 + Reduced FMN + Isethionic acid → H2O + Glycolaldehyde + FMN + H+ + Sulfite in the cytosol. FMNH2-dependent monooxygenase (EC 1.14.14.5), encoded by ECSF_0856.
- O2 + Reduced FMN + methanesulfonate → H2O + Formaldehyde + FMN + H+ + Sulfite in the cytosol. FMNH2-dependent monooxygenase (methanesulfonate) (EC 1.14.14.34, 1.14.14.5, 1.14.14.), encoded by ECSF_0856.
- O2 + ethanesulfonate + Reduced FMN → H2O + Acetaldehyde + H+ + Sulfite + FMN in the cytosol. FMNH2-dependent monooxygenase (ethanesulfonate), encoded by ECSF_0856.
- O2 + Reduced FMN + butanesulfonate → H2O + FMN + H+ + Sulfite + Butanal in the cytosol. FMNH2-dependent monooxygenase (butanesulfonate) (EC 1.14.14.5), encoded by ECSF_0856.
- O2 + sulfoacetate + Reduced FMN → H2O + Glyoxylate + Sulfite + H+ + FMN in the cytosol. FMNH2-dependent monooxygenase (sulfoacetate), encoded by ECSF_0856.
- H2O [cytosol] + ATP [cytosol] + ferric 2,3-dihydroxybenzoylserine [periplasm] → ferric 2,3-dihydroxybenzoylserine [cytosol] + Phosphate [cytosol] + ADP [cytosol] + H+ [cytosol]. Ferric 2,3-dihydroxybenzoylserine transport via ABC system (periplasm), encoded by ECSF_0533 and ECSF_0529 and ECSF_0531 and ECSF_0530.
- ferric 2,3-dihydroxybenzoylserine → 2,3-dihydroxybenzoylserine + Fe3+ in the cytosol. Release of Fe(III) from ferric 2,3-dihydroxybenzoylserine, no gene assigned.
- ATP [cytosol] + Fe(III)hydroxamate [periplasm] + H2O [cytosol] → Fe(III)hydroxamate [cytosol] + Phosphate [cytosol] + ADP [cytosol] + H+ [cytosol]. Ferric-dicitrate transport via ABC system (periplasm), encoded by ECSF_0170 and ECSF_0168 and ECSF_0169.
- 2 Fe(III)hydroxamate + FADH2 → 2 Fe2+ + 2 Fe(III)hydoxamate, unloaded + 2 H+ + FAD in the cytosol. Fe(III)hydroxamate reductase, no gene assigned.
- Fe(III)hydoxamate, unloaded [cytosol] + H+ [periplasm] → H+ [cytosol] + Fe(III)hydoxamate, unloaded [periplasm]. Fe(III)hydroxamate unloaded secretion, no gene assigned.
- Fe(III)hydoxamate, unloaded [periplasm] + H+ [periplasm] → Fe(III)hydoxamate, unloaded [extracellular] + H+ [cytosol]. Fe(III)hydroxamate unloaded secretion (extracellular), no gene assigned.
- Fe(III)hydoxamate, unloaded + Fe3+ → Fe(III)hydroxamate in the extracellular. Fe(III) hydroxamate Fe-loading reaction (spontaneaous), spontaneous (no gene).
- 2 Fe(III)hydroxamate + Reduced FMN → 2 Fe2+ + FMN + 2 Fe(III)hydoxamate, unloaded + 2 H+ in the cytosol. Fe(III)hydroxamate reductase, no gene assigned.
- 2 Fe(III)hydroxamate + Reduced riboflavin → 2 Fe2+ + Riboflavin + 2 H+ + 2 Fe(III)hydoxamate, unloaded in the cytosol. Fe(III)hydroxamate reductase, no gene assigned.
- Ferrichrome [periplasm] + ATP [cytosol] + H2O [cytosol] → Phosphate [cytosol] + ADP [cytosol] + Ferrichrome [cytosol] + H+ [cytosol]. Ferrichrome transport via ABC system (periplasm) (EC 3.6.3.34), encoded by ECSF_0170 and ECSF_0168 and ECSF_0169.
- 2 Ferrichrome + FADH2 → 2 Fe2+ + 2 Ferrichrome minus Fe(III) + 2 H+ + FAD in the cytosol. Ferrichrome reductase, no gene assigned.
- Ferrichrome minus Fe(III) [cytosol] + H+ [periplasm] → Ferrichrome minus Fe(III) [periplasm] + H+ [cytosol]. Ferrichrome (minus Fe) secretion (to periplasm), no gene assigned.
- H+ [periplasm] + Ferrichrome minus Fe(III) [periplasm] → H+ [cytosol] + Ferrichrome minus Fe(III) [extracellular]. Ferrichrome (minus Fe) secretion (to extracellular), no gene assigned.
- Fe3+ + Ferrichrome minus Fe(III) → Ferrichrome in the extracellular. Ferrichrome Fe(III)-loading reaction (spontaneous), spontaneous (no gene).
- Reduced FMN + 2 Ferrichrome → 2 Fe2+ + 2 Ferrichrome minus Fe(III) + 2 H+ + FMN in the cytosol. Ferrichrome reductase, no gene assigned.
- 2 Ferrichrome + Reduced riboflavin → 2 Ferrichrome minus Fe(III) + Riboflavin + 2 Fe2+ + 2 H+ in the cytosol. Ferrichrome reductase, no gene assigned.
- H2O [cytosol] + ATP [cytosol] + Fe-enterobactin [periplasm] → Fe-enterobactin [cytosol] + Phosphate [cytosol] + H+ [cytosol] + ADP [cytosol]. Fe-enterobactin transport via ABC system (periplasm) (EC 3.6.3.34), encoded by ECSF_0533 and ECSF_0529 and ECSF_0531 and ECSF_0530.
- Fe-enterobactin + 3 H2O → Fe3+ + 3 H+ + 3 2,3-dihydroxybenzoylserine in the cytosol. Enterochelin Esterase (Fe containing), encoded by ECSF_0525.
- 2 Fe-enterobactin + FADH2 → 2 Fe2+ + 2 H+ + FAD + 2 Enterochelin in the cytosol. Fe-enterobactin reduction (Fe(III)-unloading), no gene assigned.
- 3 H2O + Enterochelin → 3 2,3-dihydroxybenzoylserine + 3 H+ in the cytosol. Enterochelin Esterase (EC 3.1.1), encoded by ECSF_0525.
- Enterochelin + H2O → 2-3-dihydroxybenzoylserine trimer in the cytosol. Enterobactin hydrolase, encoded by ECSF_0525.
- 2 Fe-enterobactin + Reduced FMN → 2 Fe2+ + 2 H+ + FMN + 2 Enterochelin in the cytosol. Fe-enterobactin reduction (Fe(III)-unloading), no gene assigned.
- 2 Fe-enterobactin + Reduced riboflavin → Riboflavin + 2 Fe2+ + 2 Enterochelin + 2 H+ in the cytosol. Fe-enterobactin reduction (Fe(III)-unloading), no gene assigned.
- H+ [periplasm] + Enterochelin [periplasm] → Enterochelin [extracellular] + H+ [cytosol]. Enterochelin transport (secretion periplasm), encoded by ECSF_2877.
- Enterochelin + Fe3+ → Fe-enterobactin in the extracellular. Enterobactin Fe(III) binding (spontaneous), spontaneous (no gene).
- ferroxamine [periplasm] + ATP [cytosol] + H2O [cytosol] → ferroxamine [cytosol] + Phosphate [cytosol] + H+ [cytosol] + ADP [cytosol]. Ferroxamine transport via ABC system (periplasm), encoded by ECSF_0170 and ECSF_0168 and ECSF_0169.
- FADH2 + 2 ferroxamine → 2 Fe2+ + FAD + 2 ferroxamine minus Fe(3) + 2 H+ in the cytosol. Ferroxamine reductase, encoded by ECSF_4301.
- H+ [periplasm] + ferroxamine minus Fe(3) [cytosol] → ferroxamine minus Fe(3) [periplasm] + H+ [cytosol]. Ferroxamine (minus Fe3) secretion (to periplasm), no gene assigned.
- H+ [periplasm] + ferroxamine minus Fe(3) [periplasm] → ferroxamine minus Fe(3) [extracellular] + H+ [cytosol]. Ferroxamine (minus Fe3) secretion (to extracellular), no gene assigned.
- Fe3+ + ferroxamine minus Fe(3) → ferroxamine in the extracellular. Ferroxamine Fe3-loading reaction (spontaneous), spontaneous (no gene).
- 2 ferroxamine + Reduced FMN → 2 Fe2+ + FMN + 2 ferroxamine minus Fe(3) + 2 H+ in the cytosol. Ferroxamine reductase, encoded by ECSF_4301.
- 2 ferroxamine + Reduced riboflavin → Riboflavin + 2 Fe2+ + 2 H+ + 2 ferroxamine minus Fe(3) in the cytosol. Ferroxamine reductase, encoded by ECSF_4301.
- Hydrogen sulfide + 2 O2 → 2 H+ + Sulfate in the cytosol. Hydrogen sulfide oxidation, no gene assigned.
- H2O [cytosol] + ATP [cytosol] + Hg2+ [cytosol] → Hg2+ [periplasm] + Phosphate [cytosol] + H+ [cytosol] + ADP [cytosol]. Mercury (Hg+2) ABC transporter (periplasm), encoded by ECSF_3288.
- Hg2+ [cytosol] + H+ [periplasm] → Hg2+ [periplasm] + H+ [cytosol]. Mercury (Hg+2) transport out via proton antiport (periplasm), encoded by ECSF_3775.
- 2 H+ [cytosol] + magnesium [periplasm] ⇌ magnesium [cytosol] + 2 H+ [periplasm]. Magnesium (Mg+2) transport in/out via proton antiport (periplasm), no gene assigned.
- magnesium [periplasm] → magnesium [cytosol]. Magnesium (+2) transport in via diffusion, encoded by ECSF_3655.
- ATP [cytosol] + H2O [cytosol] + magnesium [periplasm] → Phosphate [cytosol] + ADP [cytosol] + magnesium [cytosol] + H+ [cytosol]. Magnesium (Mg+2) ABC transporter (ubtake, periplasm) (EC 3.6.3.2), encoded by ECSF_4131.
- Molybdate [periplasm] + ATP [cytosol] + H2O [cytosol] → Phosphate [cytosol] + Molybdate [cytosol] + ADP [cytosol] + H+ [cytosol]. Molybdate transport via ABC system (periplasm) (EC 3.6.3.29), encoded by (ECSF_0689 and ECSF_0690 and ECSF_0691) or (ECSF_2285 and ECSF_2287 and ECSF_2286 and ECSF_3777) or (ECSF_2285 and ECSF_2288 and ECSF_2287 and ECSF_2286).
- Nitrous oxide [periplasm] ⇌ Nitrous oxide [cytosol]. Nitrious oxide transport (diffusion), spontaneous (no gene).
- 3 H+ [periplasm] + 2 Sodium [cytosol] → 3 H+ [cytosol] + 2 Sodium [periplasm]. Sodium proton antiporter (H:NA is 1.5) (periplasm), encoded by ECSF_1131.
- Sodium [cytosol] + 2 H+ [periplasm] → Sodium [periplasm] + 2 H+ [cytosol]. Sodium proton antiporter (H:NA is 2) (periplasm), encoded by ECSF_0020.
- H+ [periplasm] + Sodium [cytosol] → H+ [cytosol] + Sodium [periplasm]. Sodium transport out via proton antiport (cytoplasm to periplasm), encoded by ECSF_0767 or ECSF_1193.
- Ammonium [periplasm] ⇌ Ammonium [cytosol]. Ammonia reversible transport (periplasm), encoded by ECSF_0412 (can also be spontaneous).
- Nitric oxide [periplasm] ⇌ Nitric oxide [cytosol]. NO transport (diffusion), spontaneous (no gene).
- O2 [periplasm] ⇌ O2 [cytosol]. O2 transport via diffusion (periplasm), spontaneous (no gene).
- H+ [periplasm] + Phosphate [periplasm] ⇌ Phosphate [cytosol] + H+ [cytosol]. Phosphate reversible transport via symport (periplasm), encoded by ECSF_2818 or ECSF_2818.
- H2O [cytosol] + ATP [cytosol] + Phosphate [periplasm] → 2 Phosphate [cytosol] + H+ [cytosol] + ADP [cytosol]. Phosphate transport via ABC system (uptake, periplasm) (EC 3.6.3.27), encoded by ECSF_3574 and ECSF_3573 and ECSF_3575 and ECSF_3576.
- Selenate [periplasm] + 2 H+ [periplasm] → Selenate [cytosol] + 2 H+ [cytosol]. Selenate transport via proton symport (periplasm), encoded by ECSF_2285 and ECSF_2288 and ECSF_2287 and ECSF_2286.
- Menaquinol 8 + Selenate → selenite + Menaquinone 8 + H2O in the cytosol. Selenate reductase, encoded by ECSF_1446 and ECSF_1447 and ECSF_1449 and ECSF_1450.
- 4 Reduced glutathione + selenite + 2 H+ → 3 H2O + Selenodiglutathione + Oxidized glutathione in the cytosol. Selenate glutathione reductase, no gene assigned.
- Selenodiglutathione + NADPH + H+ → NADP+ + Reduced glutathione + Glutathiolselenolate in the cytosol. Selenate glutathione reductase II, no gene assigned.
- NADPH + Glutathiolselenolate → Selenide + NADP+ + Reduced glutathione in the cytosol. Selenate glutathione reductase III, no gene assigned.
- arsenate + 2 Reduced glutathione → H2O + arsenite + Oxidized glutathione in the cytosol. Arsenate reductase (EC 1.20.4.1), encoded by ECSF_3321 and ECSF_0963.
- selenite [periplasm] + H+ [periplasm] → selenite [cytosol] + H+ [cytosol]. Selenite transport via proton symport (periplasm), encoded by ECSF_2285 and ECSF_2288 and ECSF_2287 and ECSF_2286.
- sulfur dioxide [periplasm] ⇌ sulfur dioxide [cytosol]. SO2 transport via diffusion (periplasm), spontaneous (no gene).
- Sulfate [periplasm] + H+ [periplasm] → Sulfate [cytosol] + H+ [cytosol]. Sulfate transport in via proton symport (periplasm to cytoplasm), encoded by ECSF_1182.
- H2O [cytosol] + ATP [cytosol] + Sulfate [periplasm] → Phosphate [cytosol] + Sulfate [cytosol] + ADP [cytosol] + H+ [cytosol]. Sulfate transport via ABC system (periplasm) (EC 3.6.3.25), encoded by (ECSF_2285 and ECSF_2288 and ECSF_2287 and ECSF_2286) or (ECSF_0689 and ECSF_0690 and ECSF_0691) or (ECSF_2285 and ECSF_2287 and ECSF_2286 and ECSF_3777).
- H2O [cytosol] + ATP [cytosol] + Thiosulfate [periplasm] → Phosphate [cytosol] + ADP [cytosol] + H+ [cytosol] + Thiosulfate [cytosol]. Thiosulfate transport via ABC system (periplasm) (EC 3.6.3.25), encoded by (ECSF_2285 and ECSF_2288 and ECSF_2287 and ECSF_2286) or (ECSF_2285 and ECSF_2287 and ECSF_2286 and ECSF_3777).
- H2O [cytosol] + tungstate [periplasm] + ATP [cytosol] → ADP [cytosol] + Phosphate [cytosol] + tungstate [cytosol] + H+ [cytosol]. Tungstate transport via ABC system (periplasm) (EC 3.6.3.55), encoded by ECSF_0689 and ECSF_0690 and ECSF_0691.
- H+ [periplasm] + Enterochelin [periplasm] → Enterochelin [extracellular] + H+ [cytosol]. ENTERtex, encoded by ECSF_2877.
- Fe3+ + Salmochelin-S4 → Salmochelin-S4-Fe-III in the extracellular. Salmochelin S4 Fe III binding spontaneous, spontaneous (no gene).
- ATP [cytosol] + H2O [cytosol] + Salmochelin-S4-Fe-III [periplasm] → Salmochelin-S4-Fe-III [cytosol] + Phosphate [cytosol] + ADP [cytosol] + H+ [cytosol]. Salmochelin S4 Fe III transport via ABC system periplasm, encoded by ECSF_0533 and ECSF_0529 and ECSF_0531 and ECSF_0530.
- Fe3+ + Salmochelin-S2 → Salmochelin-S2-Fe-III in the extracellular. Salmochelin s2 Fe III sequestration, spontaneous (no gene).
- Salmochelin-S2-Fe-III [periplasm] + H2O [cytosol] + ATP [cytosol] → Salmochelin-S2-Fe-III [cytosol] + Phosphate [cytosol] + ADP [cytosol] + H+ [cytosol]. Salmochelin s2 Fe III transport via ABC system periplasm, encoded by ECSF_0533 and ECSF_0529 and ECSF_0531 and ECSF_0530.
- Cadmium [cytosol] + ATP [cytosol] + H2O [cytosol] → Phosphate [cytosol] + H+ [cytosol] + ADP [cytosol] + Cadmium [periplasm]. Cadmium (Cd+2) ABC transporter (periplasm) (EC 3.6.3.3, 3.6.3.46), encoded by ECSF_3288.
- Cadmium [periplasm] → Cadmium [cytosol]. Cadmium (+2) transport in via permease (no H+), encoded by ECSF_2884.
- H+ [periplasm] + Cadmium [cytosol] → Cadmium [periplasm] + H+ [cytosol]. Cadmium (Cd+2) transport out via proton antiport (periplasm), encoded by ECSF_3775 or ECSF_0678.
- H2O [cytosol] + ATP [cytosol] + Co2+ [cytosol] → Phosphate [cytosol] + H+ [cytosol] + Co2+ [periplasm] + ADP [cytosol]. Cobalt (Co+2) ABC transporter (periplasm), encoded by ECSF_3288.
- Co2+ [periplasm] → Co2+ [cytosol]. Cobalt transport in via permease (no H+), encoded by ECSF_2884 or ECSF_3655.
- H+ [periplasm] + Co2+ [cytosol] → Co2+ [periplasm] + H+ [cytosol]. Cobalt (Co+2) transport out via proton antiport (periplasm), encoded by ECSF_0678 or ECSF_3775.
- H2O [cytosol] + ATP [cytosol] + potassium [periplasm] → ADP [cytosol] + potassium [cytosol] + Phosphate [cytosol] + H+ [cytosol]. Potassium ABC transporter (periplasm) (EC 3.6.3.10, 3.6.3.12), encoded by ECSF_0633 and ECSF_0632 and ECSF_0631.
- potassium [cytosol] + H+ [periplasm] → potassium [periplasm] + H+ [cytosol]. Potassium transport out via proton antiport (periplasm), encoded by ECSF_1193 or ECSF_0767 or ECSF_3177 or ECSF_0052.
- H+ [periplasm] + potassium [periplasm] → potassium [cytosol] + H+ [cytosol]. Potassium transport in via proton symport (periplasm), encoded by (ECSF_1279 and ECSF_3114 and ECSF_3706) or ECSF_1231 or ECSF_3595.
- Mn2+ [cytosol] + H+ [periplasm] → Mn2+ [periplasm] + H+ [cytosol]. Manganese (Mn+2) transport out via proton antiport (periplasm), encoded by ECSF_3775 or ECSF_0678.
- Mn2+ [periplasm] → Mn2+ [cytosol]. Manganese transport in via permease (no H+), encoded by ECSF_2884.
- Mn2+ [periplasm] + H2O [cytosol] + ATP [cytosol] → Phosphate [cytosol] + H+ [cytosol] + Mn2+ [cytosol] + ADP [cytosol]. Manganese transport via ABC system (EC 3.6.3.35), encoded by ECSF_1100 and ECSF_1099 and ECSF_1098 and ECSF_1327.
- H2O [cytosol] + ATP [cytosol] + nickel [cytosol] → nickel [periplasm] + Phosphate [cytosol] + H+ [cytosol] + ADP [cytosol]. Nickle (Ni+2) ABC transporter (periplasm) (EC 3.6.3.24), encoded by ECSF_3288.
- nickel [periplasm] → nickel [cytosol]. Nickel (+2) transport in via permease (no H+), encoded by ECSF_3655.
- H+ [periplasm] + nickel [cytosol] → nickel [periplasm] + H+ [cytosol]. Nickle (Ni+2) transport out via proton antiport (periplasm), encoded by ECSF_3775 or ECSF_0678.
- nickel [periplasm] + H2O [cytosol] + ATP [cytosol] → Phosphate [cytosol] + H+ [cytosol] + nickel [cytosol] + ADP [cytosol]. Nickel transport via ABC system (uptake, periplasm) (EC 3.6.3.24), encoded by (ECSF_3295 and ECSF_3296 and ECSF_3297 and ECSF_3298 and ECSF_3299) or ECSF_4131.
- Nitrite [periplasm] + H+ [periplasm] ⇌ Nitrite [cytosol] + H+ [cytosol]. Nitrite transport in via proton symport, reversible (periplasm), encoded by ECSF_3194 or ECSF_1201.
- Nitrate [periplasm] + Nitrite [cytosol] → Nitrite [periplasm] + Nitrate [cytosol]. Nitrate transport in via nitrite antiport (periplasm), encoded by ECSF_1201 or ECSF_1201.
- H2O [cytosol] + ATP [cytosol] + Zinc [cytosol] → ADP [cytosol] + Phosphate [cytosol] + H+ [cytosol] + Zinc [periplasm]. Zinc (Zn+2) ABC transporter, efflux (periplasm) (EC 3.6.3.5), encoded by ECSF_3288.
- Zinc [periplasm] → Zinc [cytosol]. Zinc transport in via permease (no H+), encoded by ECSF_2884.
- H+ [periplasm] + Zinc [cytosol] → H+ [cytosol] + Zinc [periplasm]. Zinc (Zn+2) transport out via proton antiport (periplasm), encoded by ECSF_3775 or ECSF_0678.
- ATP [cytosol] + H2O [cytosol] + Zinc [periplasm] → Phosphate [cytosol] + Zinc [cytosol] + H+ [cytosol] + ADP [cytosol]. Zinc (Zn+2) transport via ABC system (periplasm) (EC 3.6.3.5), encoded by ECSF_1715 and ECSF_1717 and ECSF_1716.